EMBL GEMs Hydrotalea flava: Methionine Metabolism
Organism: Hydrotalea flava
13 reactions and 5 genes.
The model file names no subsystems; reactions are grouped by the subsystem or pathway that their identifiers have in BiGG, VMH, KEGG or MetaCyc, so a group may be only a fragment of its pathway.

- Acetyl-CoA + L-Homoserine <=> CoA + O Acetyl L homoserine in the cytosol. Homoserine O trans acetylase (EC 2.3.1.31), no gene assigned.
- L-Cysteine + O Acetyl L homoserine => Acetate + L-Cystathionine + H+ in the cytosol. Metb1 (EC 2.5.1.48), encoded by WP_075051758.1.
- L-Cystathionine + H2O => L-Homocysteine + Ammonium + Pyruvate in the cytosol. Cystathionine b-lyase (EC 4.4.1.8), no gene assigned.
- L-Homocysteine + L-Serine => L-Cystathionine + H2O in the cytosol. Cystathionine beta synthase (EC 4.2.1.22), encoded by WP_075051848.1.
- 5-Methyltetrahydrofolate + L-Homocysteine => L-Methionine + 5,6,7,8-Tetrahydrofolate in the cytosol. METS (EC 2.1.1.13), no gene assigned.
- ATP + H2O + L-Methionine => S-Adenosyl-L-methionine + Phosphate + Diphosphate in the cytosol. Methionine adenosyltransferase (EC 2.5.1.6), no gene assigned.
- S-Adenosyl-L-methionine + Cytosine <=> S-Adenosyl-L-homocysteine + H+ + 5-Methylcytosine in the cytosol. Cytosine 5 methyltransferase (EC 2.1.1.37), no gene assigned.
- Hydrogen peroxide + L-Methionine => H2O + L-methionine-R-sulfoxide in the cytosol. Methionine oxidation 2 (spontaneous), spontaneous (no gene).
- L-methionine-R-sulfoxide + Reduced thioredoxin => H2O + L-Methionine + Oxidized thioredoxin in the cytosol. L-methionine-R-sulfoxide reductase (EC 1.8.4.14), encoded by (WP_074420753.1 and WP_075051487.1) or (WP_074420753.1 and WP_075051771.1).
- L-Homoserine + Succinyl-CoA => CoA + O-Succinyl-L-homoserine in the cytosol. Homoserine O-succinyltransferase (EC 2.3.1.46), no gene assigned.
- L-Cysteine + O-Succinyl-L-homoserine => L-Cystathionine + H+ + Succinate in the cytosol. O-succinylhomoserine lyase (L-cysteine) (EC 2.5.1.48), encoded by WP_075051758.1.
- Hydrogen sulfide + O-Succinyl-L-homoserine => H+ + L-Homocysteine + Succinate in the cytosol. O-succinylhomoserine lyase (H2S) (EC 2.5.1.48), encoded by WP_075051758.1.
- H2O + O-Succinyl-L-homoserine => 2-Oxobutanoate + H+ + Ammonium + Succinate in the cytosol. O succinylhomoserine lyase  elimination   reversible (EC 4.2.99.9), encoded by WP_075051758.1.